Cardiolipin Biosynthesis CL(20:4(5Z,8Z,11Z,14Z)/16:1(9Z)/20:4(5Z,8Z,11Z,14Z)/22:5(4Z,7Z,10Z,13Z,16Z)) (SMP0029602, PW030479)

Organism: Homo sapiens
Category: Metabolic

Summary
Cardiolipin (CL) is an important component of the inner mitochondrial membrane where it constitutes about 20% of the total lipid composition. It is essential for the optimal function of numerous enzymes that are involved in mitochondrial energy metabolism. (Wikipedia) Cardiolipin biosynthesis occurs mainly in the mitochondria, but there also exists an alternative synthesis route for CDP-diacylglycerol that takes place in the endoplasmic reticulum. This second route may supplement this pathway. All membrane-localized enzymes are coloured dark green in the image. First, dihydroxyacetone phosphate (or glycerone phosphate) from glycolysis is used by the cytosolic enzyme glycerol-3-phosphate dehydrogenase [NAD(+)] to synthesize sn-glycerol 3-phosphate. Second, the mitochondrial outer membrane enzyme glycerol-3-phosphate acyltransferase esterifies an acyl-group to the sn-1 position of sn-glycerol 3-phosphate to form 1-acyl-sn-glycerol 3-phosphate (lysophosphatidic acid or LPA). Third, the enzyme 1-acyl-sn-glycerol-3-phosphate acyltransferase converts LPA into phosphatidic acid (PA or 1,2-diacyl-sn-glycerol 3-phosphate) by esterifying an acyl-group to the sn-2 position of the glycerol backbone. PA is then transferred to the inner mitochondrial membrane to continue cardiolipin synthesis. Fourth, magnesium-dependent phosphatidate cytidylyltransferase catalyzes the conversion of PA into CDP-diacylglycerol. Fifth, CDP-diacylglycerol--glycerol-3-phosphate 3-phosphatidyltransferase synthesizes phosphatidylglycerophosphate (PGP). Sixth, phosphatidylglycerophosphatase and protein-tyrosine phosphatase dephosphorylates PGP to form phosphatidylglycerol (PG). Last, cardiolipin synthase catalyzes the synthesis of cardiolipin by transferring a phosphatidyl group from a second CDP-diacylglycerol to PG. It requires a divalent metal cation cofactor.

Reactions
1. NADH + Dihydroxyacetone phosphate + Hydrogen Ion => NAD + Glycerol 3-phosphate; enzyme: Glycerol-3-phosphate dehydrogenase [NAD(+)], cytoplasmic (GPD1)
2. Arachidonyl-CoA + Glycerol 3-phosphate => Coenzyme A + LPA(20:4(5Z,8Z,11Z,14Z)/0:0); enzyme: Glycerol-3-phosphate acyltransferase 1, mitochondrial (GPAM)
3. LPA(20:4(5Z,8Z,11Z,14Z)/0:0) + Palmitoleyl-CoA => Coenzyme A + PA(20:4(5Z,8Z,11Z,14Z)/16:1(9Z)); enzyme: 1-acyl-sn-glycerol-3-phosphate acyltransferase epsilon (AGPAT5)
4. Cytidine triphosphate + PA(20:4(5Z,8Z,11Z,14Z)/16:1(9Z)) => Pyrophosphate + CDP-DG(20:4(5Z,8Z,11Z,14Z)/16:1(9Z)); enzyme: Phosphatidate cytidylyltransferase 2 (CDS2); EC 2.7.7.41
5. Glycerol 3-phosphate + CDP-DG(20:4(5Z,8Z,11Z,14Z)/16:1(9Z)) => Cytidine monophosphate + PGP(20:4(5Z,8Z,11Z,14Z)/16:1(9Z)); enzyme: CDP-diacylglycerol--glycerol-3-phosphate 3-phosphatidyltransferase, mitochondrial (PGS1); EC 2.7.8.5
6. Water + PGP(20:4(5Z,8Z,11Z,14Z)/16:1(9Z)) => PG(20:4(5Z,8Z,11Z,14Z)/16:1(9Z)) + Phosphate; enzyme: Phosphatidylglycerophosphatase and protein-tyrosine phosphatase 1 (PTPMT1)
7. PG(20:4(5Z,8Z,11Z,14Z)/16:1(9Z)) + CDP-DG(20:4(5Z,8Z,11Z,14Z)/22:5(4Z,7Z,10Z,13Z,16Z)) => Cytidine monophosphate + CL(20:4(5Z,8Z,11Z,14Z)/16:1(9Z)/20:4(5Z,8Z,11Z,14Z)/22:5(4Z,7Z,10Z,13Z,16Z)); enzyme: Cardiolipin synthase (CRLS1)

Linked pathways
Glycolysis via Dihydroxyacetone phosphate

Proteins
Phosphatidate cytidylyltransferase 2 (CDS2, O95674); Cardiolipin synthase (CRLS1, Q9UJA2); CDP-diacylglycerol--glycerol-3-phosphate 3-phosphatidyltransferase, mitochondrial (PGS1, Q32NB8); Glycerol-3-phosphate acyltransferase 1, mitochondrial (GPAM, Q9HCL2); Glycerol-3-phosphate dehydrogenase [NAD(+)], cytoplasmic (GPD1, P21695); Phosphatidylglycerophosphatase and protein-tyrosine phosphatase 1 (PTPMT1, Q8WUK0); 1-acyl-sn-glycerol-3-phosphate acyltransferase epsilon (AGPAT5, Q9NUQ2)

Metabolites
Arachidonyl-CoA; CDP-DG(20:4(5Z,8Z,11Z,14Z)/16:1(9Z)); CDP-DG(20:4(5Z,8Z,11Z,14Z)/22:5(4Z,7Z,10Z,13Z,16Z)); CL(20:4(5Z,8Z,11Z,14Z)/16:1(9Z)/20:4(5Z,8Z,11Z,14Z)/22:5(4Z,7Z,10Z,13Z,16Z)); Coenzyme A; Cytidine monophosphate; Cytidine triphosphate; Dihydroxyacetone phosphate; Glycerol 3-phosphate; Hydrogen Ion; LPA(20:4(5Z,8Z,11Z,14Z)/0:0); NAD; NADH; PA(20:4(5Z,8Z,11Z,14Z)/16:1(9Z)); PG(20:4(5Z,8Z,11Z,14Z)/16:1(9Z)); PGP(20:4(5Z,8Z,11Z,14Z)/16:1(9Z)); Palmitoleyl-CoA; Phosphate; Pyrophosphate; Water

References
PMID 16678169, PMID 21173190, PMID 22409430, PMID 18238778, PMID 16460752, PMID 24549054, PMID 7772607, PMID 14702039, PMID 17974005